Pathway: Folate biosynthesis - Staphylococcus aureus 08BA02176 (LA-MRSA)
KEGG pathway saub00790
Organism: Staphylococcus aureus 08BA02176 (LA-MRSA) (Prokaryotes > Bacteria > Bacilli > Staphylococcus)
Derived from the reference map by orthology, which does not show that the pathway is active here.
Class: Metabolism > Metabolism of cofactors and vitamins

## Tetrahydrofolate biosynthesis, GTP => THF (module M00126, complete in this genome)
(1) GTP => Formamidopyrimidine nucleoside triphosphate. GTP + H2O <=> Formamidopyrimidine nucleoside triphosphate (R00428, EC 3.5.4.16). Catalysed by GTP cyclohydrolase IB: C248_0641.
(2) Formamidopyrimidine nucleoside triphosphate => 2,5-Diaminopyrimidine nucleoside triphosphate. Formamidopyrimidine nucleoside triphosphate + H2O <=> 2,5-Diaminopyrimidine nucleoside triphosphate + Formate (R05046, EC 3.5.4.16). Catalysed by GTP cyclohydrolase IB: C248_0641.
(3) 2,5-Diaminopyrimidine nucleoside triphosphate <=> 2,5-Diamino-6-(5'-triphosphoryl-3',4'-trihydroxy-2'-oxopentyl)-amino-4-oxopyrimidine (R05048, EC 3.5.4.16). Catalysed by GTP cyclohydrolase IB: C248_0641.
(4) 2,5-Diamino-6-(5'-triphosphoryl-3',4'-trihydroxy-2'-oxopentyl)-amino-4-oxopyrimidine => 7,8-Dihydroneopterin 3'-triphosphate. 7,8-Dihydroneopterin 3'-triphosphate + H2O <=> 2,5-Diamino-6-(5'-triphosphoryl-3',4'-trihydroxy-2'-oxopentyl)-amino-4-oxopyrimidine (R04639, EC 3.5.4.16). Catalysed by GTP cyclohydrolase IB: C248_0641.
(5) 7,8-Dihydroneopterin 3'-triphosphate => Dihydroneopterin phosphate. Reaction R04638. No gene is listed for this step.
(6) Dihydroneopterin phosphate => 7,8-Dihydroneopterin. Reaction R04621. No gene is listed for this step.
  Alternative to steps 5-6: 7,8-Dihydroneopterin 3'-triphosphate => 7,8-Dihydroneopterin. 7,8-Dihydroneopterin 3'-triphosphate + 3 H2O <=> 7,8-Dihydroneopterin + 3 Orthophosphate (R04620, EC 3.1.3.1). Catalysed by alkaline phosphatase: phoB (C248_2694).
(7) 7,8-Dihydroneopterin => 6-(Hydroxymethyl)-7,8-dihydropterin. 7,8-Dihydroneopterin <=> Glycolaldehyde + 6-(Hydroxymethyl)-7,8-dihydropterin (R03504, EC 4.1.2.25). Catalysed by 7,8-dihydroneopterin aldolase/epimerase/oxygenase: folB (C248_0571).
(8) 6-(Hydroxymethyl)-7,8-dihydropterin => 6-Hydroxymethyl-7,8-dihydropterin diphosphate. ATP + 6-(Hydroxymethyl)-7,8-dihydropterin <=> AMP + 6-Hydroxymethyl-7,8-dihydropterin diphosphate (R03503, EC 2.7.6.3). Catalysed by 2-amino-4-hydroxy-6-hydroxymethyldihydropteridine diphosphokinase: folK (C248_0572).
(9) From the product of step 7: 6-(Hydroxymethyl)-7,8-dihydropterin => Dihydropteroate. 6-(Hydroxymethyl)-7,8-dihydropterin + 4-Aminobenzoate <=> Dihydropteroate + H2O (R03066, EC 2.5.1.15). Catalysed by dihydropteroate synthase: folP (C248_0570).
(10) From the product of step 8: 6-Hydroxymethyl-7,8-dihydropterin diphosphate => Dihydropteroate. 6-Hydroxymethyl-7,8-dihydropterin diphosphate + 4-Aminobenzoate <=> Diphosphate + Dihydropteroate (R03067, EC 2.5.1.15). Catalysed by dihydropteroate synthase: folP.
(11) Dihydropteroate => Dihydrofolate. ATP + Dihydropteroate + L-Glutamate <=> ADP + Orthophosphate + Dihydrofolate (R02237, EC 6.3.2.12, 6.3.2.17). Catalysed by dihydrofolate synthase / folylpolyglutamate synthase: folC (C248_1704).
(12) Dihydrofolate <=> Tetrahydrofolate. Tetrahydrofolate + NAD+ <=> Dihydrofolate + NADH + H+ (R00936, EC 1.5.1.3). Catalysed by dihydrofolate reductase: dfrB (C248_1466). Alternatively: Tetrahydrofolate + NADP+ <=> Dihydrofolate + NADPH + H+ (R00939, EC 1.5.1.3). Catalysed by dihydrofolate reductase: dfrB.

## PreQ1 biosynthesis, GTP => 7-Aminomethyl-7-deazaguanine (module M00988, complete in this genome)
(1) GTP => Formamidopyrimidine nucleoside triphosphate. Reaction R00428 (C248_0641), as in step 1 of module M00126.
(2) Formamidopyrimidine nucleoside triphosphate => 2,5-Diaminopyrimidine nucleoside triphosphate. Reaction R05046 (C248_0641), as in step 2 of module M00126.
(3) 2,5-Diaminopyrimidine nucleoside triphosphate => 2,5-Diamino-6-(5'-triphosphoryl-3',4'-trihydroxy-2'-oxopentyl)-amino-4-oxopyrimidine. Reaction R05048 (C248_0641), as in step 3 of module M00126.
(4) 2,5-Diamino-6-(5'-triphosphoryl-3',4'-trihydroxy-2'-oxopentyl)-amino-4-oxopyrimidine => 7,8-Dihydroneopterin 3'-triphosphate. Reaction R04639 (C248_0641), as in step 4 of module M00126.
(5) 7,8-Dihydroneopterin 3'-triphosphate => 6-Carboxy-5,6,7,8-tetrahydropterin. 7,8-Dihydroneopterin 3'-triphosphate + H2O <=> 6-Carboxy-5,6,7,8-tetrahydropterin + Acetaldehyde + Triphosphate (R09959, EC 4.1.2.50). Catalysed by 6-pyruvoyltetrahydropterin/6-carboxytetrahydropterin synthase: C248_0795.
(6) 6-Carboxy-5,6,7,8-tetrahydropterin => 7-Carboxy-7-carbaguanine. 6-Carboxy-5,6,7,8-tetrahydropterin <=> 7-Carboxy-7-carbaguanine + Ammonia (R10002, EC 4.3.99.3). Catalysed by 7-carboxy-7-deazaguanine synthase: C248_0794.
(7) 7-Carboxy-7-carbaguanine => 7-Cyano-7-carbaguanine. 2 ATP + Ammonia + 7-Carboxy-7-carbaguanine <=> 2 AMP + 2 Diphosphate + 7-Cyano-7-carbaguanine (R09978, EC 6.3.4.20). Catalysed by 7-cyano-7-deazaguanine synthase: exsB (C248_0796).
(8) 7-Cyano-7-carbaguanine => 7-Aminomethyl-7-carbaguanine. 7-Aminomethyl-7-carbaguanine + 2 NADP+ <=> 7-Cyano-7-carbaguanine + 2 NADPH + 2 H+ (R07605, EC 1.7.1.13). Catalysed by 7-cyano-7-deazaguanine reductase: C248_0815.

## Molybdenum cofactor biosynthesis, GTP => molybdenum cofactor (module M00880, complete in this genome)
(1) GTP => (8S)-3',8-Cyclo-7,8-dihydroguanosine 5'-triphosphate. GTP + S-Adenosyl-L-methionine + Reduced acceptor <=> (8S)-3',8-Cyclo-7,8-dihydroguanosine 5'-triphosphate + 5'-Deoxyadenosine + L-Methionine + Acceptor (R09394, EC 4.1.99.22). Catalysed by GTP 3',8-cyclase: moaA (C248_2306).
(2) (8S)-3',8-Cyclo-7,8-dihydroguanosine 5'-triphosphate => Precursor Z. (8S)-3',8-Cyclo-7,8-dihydroguanosine 5'-triphosphate + H2O <=> Precursor Z + Diphosphate (R11372, EC 4.6.1.17). Catalysed by cyclic pyranopterin monophosphate synthase: moaC (C248_2312).
(3) Precursor Z => Molybdopterin. Precursor Z + 2 Thiocarboxy-[sulfur-carrier protein] <=> Molybdopterin + 2 Sulfur-carrier protein (R09395, EC 2.8.1.12). Catalysed by molybdopterin synthase catalytic subunit: moaE (C248_2309).
(4) Molybdopterin => Adenylated molybdopterin. ATP + Molybdopterin <=> Diphosphate + Adenylated molybdopterin (R09726, EC 2.7.7.75). Catalysed by molybdopterin adenylyltransferase: moaB (C248_2313).
(5) Adenylated molybdopterin => Molybdoenzyme molybdenum cofactor. Adenylated molybdopterin + Molybdate <=> Molybdoenzyme molybdenum cofactor + AMP + H2O (R09735, EC 2.10.1.1). Catalysed by molybdopterin molybdotransferase: moeA (C248_2311).

## Further reactions
  GTP => 2,5-Diamino-6-(5-phospho-D-ribosylamino)pyrimidin-4(3H)-one. GTP + 4 H2O <=> Formate + 2,5-Diamino-6-(5-phospho-D-ribosylamino)pyrimidin-4(3H)-one + 2 Orthophosphate (R00425, EC 3.5.4.25). Catalysed by 3,4-dihydroxy 2-butanone 4-phosphate synthase / GTP cyclohydrolase II: ribA (C248_1814).
  7,8-Dihydroneopterin 3'-triphosphate => 6-Pyruvoyltetrahydropterin. 7,8-Dihydroneopterin 3'-triphosphate <=> 6-Pyruvoyltetrahydropterin + Triphosphate (R04286, EC 4.2.3.12). Catalysed by 6-pyruvoyltetrahydropterin/6-carboxytetrahydropterin synthase: C248_0795.
  7,8-Dihydroneopterin => 7,8-Dihydroxanthopterin. 7,8-Dihydroneopterin + Oxygen <=> 7,8-Dihydroxanthopterin + Formate + Glycolaldehyde (R11037, EC 1.13.11.81). Catalysed by 7,8-dihydroneopterin aldolase/epimerase/oxygenase: folB.
  7,8-Dihydroneopterin <=> 7,8-Dihydromonapterin (R11073, EC 5.1.99.8). Catalysed by 7,8-dihydroneopterin aldolase/epimerase/oxygenase: folB.
  Dihydrofolate <=> Folate. Dihydrofolate + NAD+ <=> Folate + NADH + H+ (R02235, EC 1.5.1.3). Catalysed by dihydrofolate reductase: dfrB.
  Folate => Tetrahydrofolate. Tetrahydrofolate + 2 NAD+ <=> Folate + 2 NADH + 2 H+ (R00937, EC 1.5.1.3). Catalysed by dihydrofolate reductase: dfrB.
  Tetrahydrofolate <=> THF-L-glutamate. ATP + Tetrahydrofolate + L-Glutamate <=> ADP + Orthophosphate + THF-L-glutamate (R00942, EC 6.3.2.17). Catalysed by dihydrofolate synthase / folylpolyglutamate synthase: folC.
  Folate => Tetrahydrofolate. Tetrahydrofolate + 2 NADP+ <=> Folate + 2 NADPH + 2 H+ (R00940, EC 1.5.1.3). Catalysed by dihydrofolate reductase: dfrB.
  Dihydrofolate <=> Folate. Dihydrofolate + NADP+ <=> Folate + NADPH + H+ (R02236, EC 1.5.1.3). Catalysed by dihydrofolate reductase: dfrB.
  7,8-Dihydrobiopterin => Tetrahydrobiopterin. Tetrahydrobiopterin + NADP+ <=> 7,8-Dihydrobiopterin + NADPH + H+ (R11765, EC 1.5.1.3). Catalysed by dihydrofolate reductase: dfrB.
  Molybdoenzyme molybdenum cofactor => Guanylyl molybdenum cofactor. Molybdoenzyme molybdenum cofactor + GTP <=> Guanylyl molybdenum cofactor + Diphosphate (R11581, EC 2.7.7.77). Catalysed by molybdenum cofactor guanylyltransferase: mobA (C248_2307).
  Chorismate => 4-Amino-4-deoxychorismate. Chorismate + L-Glutamine <=> 4-Amino-4-deoxychorismate + L-Glutamate (R01716, EC 2.6.1.85). Catalysed by para-aminobenzoate synthetase component II: C248_0797; para-aminobenzoate synthetase component I: C248_0798.
  4-Amino-4-deoxychorismate => 4-Aminobenzoate. 4-Amino-4-deoxychorismate <=> 4-Aminobenzoate + Pyruvate (R05553, EC 4.1.3.38). Catalysed by 4-amino-4-deoxychorismate lyase: C248_0799.
  THF-polyglutamate <=> THF-polyglutamate. ATP + THF-polyglutamate(n) + L-Glutamate <=> ADP + Orthophosphate + THF-polyglutamate(n+1) (R04241, EC 6.3.2.17). Catalysed by dihydrofolate synthase / folylpolyglutamate synthase: folC.

## Compounds on the reference map, across all species
GTP; Tetrahydrofolate; 5-Phospho-alpha-D-ribose 1-diphosphate; 4-Hydroxybenzoate; Chorismate; Glycolaldehyde; Dihydrobiopterin; Tetrahydrobiopterin; Dihydrofolate; Folate; 4-Aminobenzoate; Sepiapterin; Dihydropteroate; 5,6,7,8-Tetrahydromethanopterin; 6-(Hydroxymethyl)-7,8-dihydropterin; 2,5-Diamino-6-(5-phospho-D-ribosylamino)pyrimidin-4(3H)-one; Pyrimidodiazepine; 7,8-Dihydrobiopterin; THF-polyglutamate; 6-Pyruvoyltetrahydropterin; 6-Lactoyl-5,6,7,8-tetrahydropterin; 6-Hydroxymethyl-7,8-dihydropterin diphosphate; 7,8-Dihydroneopterin; 7,8-Dihydroneopterin 3'-triphosphate; Formamidopyrimidine nucleoside triphosphate; 2,5-Diaminopyrimidine nucleoside triphosphate; Molybdopterin; Dihydroneopterin phosphate; Neopterin; 7,8-Dihydromethanopterin; 2,5-Diamino-6-(5'-triphosphoryl-3',4'-trihydroxy-2'-oxopentyl)-amino-4-oxopyrimidine; Biopterin; THF-L-glutamate; 4-Amino-4-deoxychorismate; 4a-Hydroxytetrahydrobiopterin; 7-Cyano-7-carbaguanine; 7-Aminomethyl-7-carbaguanine; Molybdoenzyme molybdenum cofactor; Precursor Z; Tetrahydrosarcinapterin; Adenylated molybdopterin; Guanylyl molybdenum cofactor; 6-Carboxy-5,6,7,8-tetrahydropterin; 7-Carboxy-7-carbaguanine; L-threo-Tetrahydrobiopterin; 4-(beta-D-Ribofuranosyl)aniline 5'-phosphate; N-[(7,8-Dihydropterin-6-yl)methyl]-4-(beta-D-ribofuranosyl)aniline 5'-phosphate; 7,8-Dihydroneopterin 2'-phosphate; 7,8-Dihydroneopterin 2',3'-cyclic phosphate; 5,6,7,8-Tetrahydromonapterin; 7,8-Dihydromonapterin; 7,8-Dihydroxanthopterin; 7,8-Dihydromonapterin 3'-triphosphate; 4-(beta-D-Ribofuranosyl)phenol 5'-phosphate; (8S)-3',8-Cyclo-7,8-dihydroguanosine 5'-triphosphate; Cytidylyl molybdenum cofactor; Thio-molybdenum cofactor; 6-(1'-Hydroxy-2'-oxopropyl)-tetrahydropterin

## Modules complete in this genome
  Tetrahydrofolate biosynthesis, GTP => THF (M00126)
  Molybdenum cofactor biosynthesis, GTP => molybdenum cofactor (M00880)
  PreQ1 biosynthesis, GTP => 7-Aminomethyl-7-deazaguanine (M00988)

## Related pathways
  Purine metabolism; Benzoate degradation; Phenylalanine, tyrosine and tryptophan biosynthesis; One carbon pool by folate; Methane metabolism
